Transport, ER membrane to mitochondrial membrane in Yarrowia lipolytica CLIB122
Subsystem of blankName (JBiaggi/GECKO), a genome-scale metabolic model of Yarrowia lipolytica CLIB122. It holds 8 reactions.

1. phosphatidate transport, ER membrane-mitochondrial membrane (3759g)
   phosphatidate [endoplasmic reticulum membrane] -> phosphatidate [mitochondrial membrane]

2. phosphatidate transport, ER membrane-mitochondrial membrane (reversible) (3759g_REV)
   phosphatidate [mitochondrial membrane] -> phosphatidate [endoplasmic reticulum membrane]

3. phosphatidyl-L-serine transport, ER membrane-mitochondrial membrane (3765g)
   phosphatidyl-L-serine [endoplasmic reticulum membrane] -> phosphatidyl-L-serine [mitochondrial membrane]

4. phosphatidyl-L-serine transport, ER membrane-mitochondrial membrane (reversible) (3765g_REV)
   phosphatidyl-L-serine [mitochondrial membrane] -> phosphatidyl-L-serine [endoplasmic reticulum membrane]

5. phosphatidylethanolamine transport, mitochondrial membrane-ER membrane (3773g)
   phosphatidylethanolamine [mitochondrial membrane] -> phosphatidylethanolamine [endoplasmic reticulum membrane]

6. phosphatidylethanolamine transport, mitochondrial membrane-ER membrane (reversible) (3773g_REV)
   phosphatidylethanolamine [endoplasmic reticulum membrane] -> phosphatidylethanolamine [mitochondrial membrane]

7. phosphatidylcholine transport, ER membrane-mitochondrial membrane (3781g)
   phosphatidylcholine [endoplasmic reticulum membrane] -> phosphatidylcholine [mitochondrial membrane]

8. phosphatidylcholine transport, ER membrane-mitochondrial membrane (reversible) (3781g_REV)
   phosphatidylcholine [mitochondrial membrane] -> phosphatidylcholine [endoplasmic reticulum membrane]